pyruvate fermentation to propanoate II (acrylate pathway) in an organism or community that the file does not name
Subsystem of output (mishakula-group/BioEMMA_article), a genome-scale metabolic model of an organism or community that the file does not name. It holds 3 reactions and 3 genes.

1. lactoyl-CoA:propanoate CoA-transferase, EC 2.8.3.1, 2.8.3.8
   Propionate + Lactoyl-CoA <=> H+ + L-Lactate + Propionyl-CoA  (cytosol)
   Genes: (BJKHBEAE_00295 or BJKHBEAE_01086) and BJKHBEAE_01085

2. Acetyl-CoA:propanoate CoA-transferase, EC 2.8.3.1, 2.8.3.8
   Acetyl-CoA + Propionate <=> Acetate + Propionyl-CoA  (cytosol)
   Genes: (BJKHBEAE_00295 or BJKHBEAE_01086) and BJKHBEAE_01085

3. rxn03798, EC 2.8.3.1, 2.8.3.8
   Acetate + Lactoyl-CoA <=> H+ + L-Lactate + Acetyl-CoA  (cytosol)
   Genes: (BJKHBEAE_00295 or BJKHBEAE_01086) and BJKHBEAE_01085

Genes: BJKHBEAE_00295, BJKHBEAE_01086, BJKHBEAE_01085